Achromobacter xylosoxidans GCA_001299235.1 (cristalzucsd/Achromobacter_xylosoxidans): Purine and Pyrimidine Biosynthesis
Organism: Achromobacter xylosoxidans
27 reactions and 22 genes.
The model file names no subsystems; reactions are grouped by the subsystem or pathway that their identifiers have in BiGG, VMH, KEGG or MetaCyc, so a group may be only a fragment of its pathway.

1. Dihydroorotase (DHORTS), EC 3.5.2.3
   (S)-Dihydroorotate + H2O ⇌ H+ + N-Carbamoyl-L-aspartate  (cytoplasm)
   Genes: G_CUJ33173__46__1

2. Orotidine-5'-phosphate decarboxylase (OMPDC), EC 4.1.1.23
   H+ + Orotidine 5'-phosphate → UMP + CO2  (cytoplasm)
   Genes: G_CUI85073__46__1

3. Orotate phosphoribosyltransferase (ORPT), EC 2.4.2.10
   Orotidine 5'-phosphate + Diphosphate ⇌ 5-Phospho-alpha-D-ribose 1-diphosphate + Orotate  (cytoplasm)
   Genes: G_CUJ18609__46__1

4. Glutamine phosphoribosyldiphosphate amidotransferase (GLUPRT), EC 2.4.2.14
   L-Glutamine + H2O + 5-Phospho-alpha-D-ribose 1-diphosphate → Diphosphate + L-Glutamate + 5-Phospho-beta-D-ribosylamine  (cytoplasm)
   Genes: G_CUI74462__46__1 or G_CUI74462__46__1

5. Phosphoribosylglycinamide synthase (PRAGSr), EC 6.3.4.13
   ATP + Glycine + 5-Phospho-beta-D-ribosylamine ⇌ H+ + ADP + Phosphate + N1-(5-Phospho-D-ribosyl)glycinamide  (cytoplasm)
   Genes: G_CUJ67868__46__1

6. GAR transformylase-T (GART), EC 2.1.2.-
   ATP + Formate + N1-(5-Phospho-D-ribosyl)glycinamide → H+ + ADP + Phosphate + N2-Formyl-N1-(5-phospho-D-ribosyl)glycinamide  (cytoplasm)
   Genes: G_CUJ19526__46__1

7. Phosphoribosylformylglycinamidine synthase (PRFGS), EC 6.3.5.3
   ATP + L-Glutamine + H2O + N2-Formyl-N1-(5-phospho-D-ribosyl)glycinamide → 2-(Formamido)-N1-(5-phospho-D-ribosyl)acetamidine + H+ + ADP + Phosphate + L-Glutamate  (cytoplasm)
   Genes: G_CUI46706__46__1 or G_CUI46706__46__1

8. Phosphoribosylaminoimidazole synthase (PRAIS), EC 6.3.3.1
   2-(Formamido)-N1-(5-phospho-D-ribosyl)acetamidine + ATP → 2 H+ + ADP + 5-amino-1-(5-phospho-D-ribosyl)imidazole + Phosphate  (cytoplasm)
   Genes: G_CUJ30559__46__1

9. Phosphoribosylaminoimidazole carboxylase (AIRC2), EC 6.3.4.18
   5-amino-1-(5-phospho-D-ribosyl)imidazole + ATP + Bicarbonate → H+ + ADP + Phosphate + 5-phosphoribosyl-5-carboxyaminoimidazole  (cytoplasm)
   Genes: G_CUI96428__46__1

10. Phosphoribosylaminoimidazole carboxylase (mutase rxn) (AIRC3), EC 5.4.99.18
   5-amino-1-(5-phospho-D-ribosyl)imidazole-4-carboxylate ⇌ 5-phosphoribosyl-5-carboxyaminoimidazole  (cytoplasm)
   Genes: G_CUI96402__46__1

11. Phosphoribosylglycinamide formyltransferase (GARFT), EC 2.1.2.2
   10-Formyltetrahydrofolate + N1-(5-Phospho-D-ribosyl)glycinamide ⇌ H+ + 5,6,7,8-Tetrahydrofolate + N2-Formyl-N1-(5-phospho-D-ribosyl)glycinamide  (cytoplasm)
   Genes: G_CUI40736__46__1

12. Phosphoribosylaminoimidazolecarboxamide formyltransferase (AICART), EC 2.1.2.3
   10-Formyltetrahydrofolate + 5-Amino-1-(5-Phospho-D-ribosyl)imidazole-4-carboxamide ⇌ 5,6,7,8-Tetrahydrofolate + 5-Formamido-1-(5-phospho-D-ribosyl)imidazole-4-carboxamide  (cytoplasm)
   Genes: G_CUJ28278__46__1

13. IMP cyclohydrolase (IMPC), EC 2.1.2.3, 3.5.4.10
   IMP + H2O ⇌ 5-Formamido-1-(5-phospho-D-ribosyl)imidazole-4-carboxamide  (cytoplasm)
   Genes: G_CUJ28278__46__1

14. Dihydoorotic acid dehydrogenase (quinone8) (DHORD2)
   (S)-Dihydroorotate + Ubiquinone-8 → Ubiquinol-8 + Orotate  (cytoplasm)
   Genes: G_CUJ27627__46__1

15. CTP synthase (glutamine) (CTPS2), EC 6.3.4.2
   ATP + UTP + L-Glutamine + H2O → 2 H+ + CTP + ADP + Phosphate + L-Glutamate  (cytoplasm)
   Genes: G_CUJ73978__46__1

16. Aspartate carbamoyltransferase (ASPCT), EC 2.1.3.2
   L-Aspartate + Carbamoyl phosphate → H+ + Phosphate + N-Carbamoyl-L-aspartate  (cytoplasm)
   Genes: G_CUJ75994__46__1 or G_CUJ35201__46__1

17. Phosphoribosylaminoimidazolesuccinocarboxamide synthase (PRASCSi), EC 6.3.2.6
   L-Aspartate + 5-amino-1-(5-phospho-D-ribosyl)imidazole-4-carboxylate + ATP → H+ + ADP + Phosphate + (S)-2-[5-Amino-1-(5-phospho-D-ribosyl)imidazole-4-carboxamido]succinate  (cytoplasm)
   Genes: G_CUI96339__46__1

18. Adenylosuccinate lyase (ADSL2r), EC 4.3.2.2
   (S)-2-[5-Amino-1-(5-phospho-D-ribosyl)imidazole-4-carboxamido]succinate ⇌ 5-Amino-1-(5-Phospho-D-ribosyl)imidazole-4-carboxamide + Fumarate  (cytoplasm)
   Genes: G_CUJ36562__46__1

19. Adenylsuccinate lyase (ADSL1r), EC 4.3.2.2
   N6-(1,2-Dicarboxyethyl)-AMP ⇌ Fumarate + AMP  (cytoplasm)
   Genes: G_CUJ36562__46__1

20. Fumarate dependent DHORD (DHORDfum), EC 1.3.98.1
   (S)-Dihydroorotate + Fumarate → Orotate + Succinate  (cytoplasm)

21. Purine Nucleoside Phorphoramidase (PNSPA)
   GMP-N-?-(N-?-acetyl lysine methyl ester) 5'-phosphoramidate + H2O → N-?-acetyl lysine methyl ester + GMP  (cytoplasm)
   Genes: G_CUJ07509__46__1

22. GMP reductase (GMPR), EC 1.7.1.7
   2 H+ + GMP + NADPH → IMP + Ammonium + NADP+  (cytoplasm)
   Genes: G_CUI50498__46__1

23. IMP dehydrogenase (IMPD), EC 1.1.1.205
   IMP + NAD+ + H2O → H+ + Xanthosine 5'-phosphate + NADH  (cytoplasm)
   Genes: G_CUI50498__46__1

24. GMP synthase (GMPS2), EC 6.3.5.2
   ATP + L-Glutamine + Xanthosine 5'-phosphate + H2O → 2 H+ + Diphosphate + L-Glutamate + GMP + AMP  (cytoplasm)
   Genes: G_CUI50521__46__1

25. GMP synthase (GMPS), EC 6.3.5.2
   Ammonium + ATP + Xanthosine 5'-phosphate → 2 H+ + Diphosphate + GMP + AMP  (cytoplasm)
   Genes: G_CUI50521__46__1

26. Adenylosuccinate synthase (ADSS), EC 6.3.4.4
   L-Aspartate + IMP + GTP → 2 H+ + Phosphate + GDP + N6-(1,2-Dicarboxyethyl)-AMP  (cytoplasm)
   Genes: G_CUJ68776__46__1

27. Dihydroorotic acid (menaquinone-8) (DHORD5)
   (S)-Dihydroorotate + Menaquinone 8 → Menaquinol 8 + Orotate  (cytoplasm)